Sphingoglycolipid metabolism in Saccharomyces cerevisiae S288C (part 1 of 2)
Subsystem of Model Exported from COBRA Toolbox (hongzhonglu/yeast_GEM_multi_omics_analysis), a genome-scale metabolic model of Saccharomyces cerevisiae S288C. It holds 160 reactions and 3 genes.

1. inositolphosphotransferase (PI (1-16:0, 2-16:1) MIPC-A (C24))
   mannosylinositol phosphorylceramide A (C24) + 1-phosphatidyl-1D-myo-inositol (1-16:0, 2-16:1) → inositol phosphomannosylinositol phosphoceramide A (C24) + diglyceride (1-16:0, 2-16:1)  (cytoplasm)
   Genes: IPT1 [YDR072C]

2. inositolphosphotransferase (PI (1-16:1, 2-16:1) MIPC-A (C24))
   mannosylinositol phosphorylceramide A (C24) + 1-phosphatidyl-1D-myo-inositol (1-16:1, 2-16:1) → inositol phosphomannosylinositol phosphoceramide A (C24) + diglyceride (1-16:1, 2-16:1)  (cytoplasm)
   Genes: IPT1 [YDR072C]

3. inositolphosphotransferase (PI (1-18:0, 2-16:1) MIPC-A (C24))
   mannosylinositol phosphorylceramide A (C24) + 1-phosphatidyl-1D-myo-inositol (1-18:0, 2-16:1) → inositol phosphomannosylinositol phosphoceramide A (C24) + diglyceride (1-18:0, 2-16:1)  (cytoplasm)
   Genes: IPT1 [YDR072C]

4. inositolphosphotransferase (PI (1-18:1, 2-16:1) MIPC-A (C24))
   mannosylinositol phosphorylceramide A (C24) + 1-phosphatidyl-1D-myo-inositol (1-18:1, 2-16:1) → inositol phosphomannosylinositol phosphoceramide A (C24) + diglyceride (1-18:1, 2-16:1)  (cytoplasm)
   Genes: IPT1 [YDR072C]

5. inositolphosphotransferase (PI (1-16:0, 2-18:1) MIPC-A (C24))
   mannosylinositol phosphorylceramide A (C24) + 1-phosphatidyl-1D-myo-inositol (1-16:0, 2-18:1) → inositol phosphomannosylinositol phosphoceramide A (C24) + diglyceride (1-16:0, 2-18:1)  (cytoplasm)
   Genes: IPT1 [YDR072C]

6. inositolphosphotransferase (PI (1-16:1, 2-18:1) MIPC-A (C24))
   mannosylinositol phosphorylceramide A (C24) + 1-phosphatidyl-1D-myo-inositol (1-16:1, 2-18:1) → inositol phosphomannosylinositol phosphoceramide A (C24) + diglyceride (1-16:1, 2-18:1)  (cytoplasm)
   Genes: IPT1 [YDR072C]

7. inositolphosphotransferase (PI (1-18:0, 2-18:1) MIPC-A (C24))
   mannosylinositol phosphorylceramide A (C24) + 1-phosphatidyl-1D-myo-inositol (1-18:0, 2-18:1) → inositol phosphomannosylinositol phosphoceramide A (C24) + diglyceride (1-18:0, 2-18:1)  (cytoplasm)
   Genes: IPT1 [YDR072C]

8. inositolphosphotransferase (PI (1-18:1, 2-18:1) MIPC-A (C24))
   mannosylinositol phosphorylceramide A (C24) + 1-phosphatidyl-1D-myo-inositol (1-18:1, 2-18:1) → inositol phosphomannosylinositol phosphoceramide A (C24) + diglyceride (1-18:1, 2-18:1)  (cytoplasm)
   Genes: IPT1 [YDR072C]

9. inositolphosphotransferase (PI (1-16:0, 2-16:1) MIPC-A (C26))
   mannosylinositol phosphorylceramide A (C26) + 1-phosphatidyl-1D-myo-inositol (1-16:0, 2-16:1) → inositol phosphomannosylinositol phosphoceramide A (C26) + diglyceride (1-16:0, 2-16:1)  (cytoplasm)
   Genes: IPT1 [YDR072C]

10. inositolphosphotransferase (PI (1-16:1, 2-16:1) MIPC-A (C26))
   mannosylinositol phosphorylceramide A (C26) + 1-phosphatidyl-1D-myo-inositol (1-16:1, 2-16:1) → inositol phosphomannosylinositol phosphoceramide A (C26) + diglyceride (1-16:1, 2-16:1)  (cytoplasm)
   Genes: IPT1 [YDR072C]

11. inositolphosphotransferase (PI (1-18:0, 2-16:1) MIPC-A (C26))
   mannosylinositol phosphorylceramide A (C26) + 1-phosphatidyl-1D-myo-inositol (1-18:0, 2-16:1) → inositol phosphomannosylinositol phosphoceramide A (C26) + diglyceride (1-18:0, 2-16:1)  (cytoplasm)
   Genes: IPT1 [YDR072C]

12. inositolphosphotransferase (PI (1-18:1, 2-16:1) MIPC-A (C26))
   mannosylinositol phosphorylceramide A (C26) + 1-phosphatidyl-1D-myo-inositol (1-18:1, 2-16:1) → inositol phosphomannosylinositol phosphoceramide A (C26) + diglyceride (1-18:1, 2-16:1)  (cytoplasm)
   Genes: IPT1 [YDR072C]

13. inositolphosphotransferase (PI (1-16:0, 2-18:1) MIPC-A (C26))
   mannosylinositol phosphorylceramide A (C26) + 1-phosphatidyl-1D-myo-inositol (1-16:0, 2-18:1) → inositol phosphomannosylinositol phosphoceramide A (C26) + diglyceride (1-16:0, 2-18:1)  (cytoplasm)
   Genes: IPT1 [YDR072C]

14. inositolphosphotransferase (PI (1-16:1, 2-18:1) MIPC-A (C26))
   mannosylinositol phosphorylceramide A (C26) + 1-phosphatidyl-1D-myo-inositol (1-16:1, 2-18:1) → inositol phosphomannosylinositol phosphoceramide A (C26) + diglyceride (1-16:1, 2-18:1)  (cytoplasm)
   Genes: IPT1 [YDR072C]

15. inositolphosphotransferase (PI (1-18:0, 2-18:1) MIPC-A (C26))
   mannosylinositol phosphorylceramide A (C26) + 1-phosphatidyl-1D-myo-inositol (1-18:0, 2-18:1) → inositol phosphomannosylinositol phosphoceramide A (C26) + diglyceride (1-18:0, 2-18:1)  (cytoplasm)
   Genes: IPT1 [YDR072C]

16. inositolphosphotransferase (PI (1-18:1, 2-18:1) MIPC-A (C26))
   mannosylinositol phosphorylceramide A (C26) + 1-phosphatidyl-1D-myo-inositol (1-18:1, 2-18:1) → inositol phosphomannosylinositol phosphoceramide A (C26) + diglyceride (1-18:1, 2-18:1)  (cytoplasm)
   Genes: IPT1 [YDR072C]

17. inositolphosphotransferase (PI (1-16:0, 2-16:1) MIPC-B' (C24))
   mannosylinositol phosphorylceramide B' (C24) + 1-phosphatidyl-1D-myo-inositol (1-16:0, 2-16:1) → inositol phosphomannosylinositol phosphoceramide B' (C24) + diglyceride (1-16:0, 2-16:1)  (cytoplasm)
   Genes: IPT1 [YDR072C]

18. inositolphosphotransferase (PI (1-16:1, 2-16:1) MIPC-B' (C24))
   mannosylinositol phosphorylceramide B' (C24) + 1-phosphatidyl-1D-myo-inositol (1-16:1, 2-16:1) → inositol phosphomannosylinositol phosphoceramide B' (C24) + diglyceride (1-16:1, 2-16:1)  (cytoplasm)
   Genes: IPT1 [YDR072C]

19. inositolphosphotransferase (PI (1-18:0, 2-16:1) MIPC-B' (C24))
   mannosylinositol phosphorylceramide B' (C24) + 1-phosphatidyl-1D-myo-inositol (1-18:0, 2-16:1) → inositol phosphomannosylinositol phosphoceramide B' (C24) + diglyceride (1-18:0, 2-16:1)  (cytoplasm)
   Genes: IPT1 [YDR072C]

20. inositolphosphotransferase (PI (1-18:1, 2-16:1) MIPC-B' (C24))
   mannosylinositol phosphorylceramide B' (C24) + 1-phosphatidyl-1D-myo-inositol (1-18:1, 2-16:1) → inositol phosphomannosylinositol phosphoceramide B' (C24) + diglyceride (1-18:1, 2-16:1)  (cytoplasm)
   Genes: IPT1 [YDR072C]

21. inositolphosphotransferase (PI (1-16:0, 2-18:1) MIPC-B' (C24))
   mannosylinositol phosphorylceramide B' (C24) + 1-phosphatidyl-1D-myo-inositol (1-16:0, 2-18:1) → inositol phosphomannosylinositol phosphoceramide B' (C24) + diglyceride (1-16:0, 2-18:1)  (cytoplasm)
   Genes: IPT1 [YDR072C]

22. inositolphosphotransferase (PI (1-16:1, 2-18:1) MIPC-B' (C24))
   mannosylinositol phosphorylceramide B' (C24) + 1-phosphatidyl-1D-myo-inositol (1-16:1, 2-18:1) → inositol phosphomannosylinositol phosphoceramide B' (C24) + diglyceride (1-16:1, 2-18:1)  (cytoplasm)
   Genes: IPT1 [YDR072C]

23. inositolphosphotransferase (PI (1-18:0, 2-18:1) MIPC-B' (C24))
   mannosylinositol phosphorylceramide B' (C24) + 1-phosphatidyl-1D-myo-inositol (1-18:0, 2-18:1) → inositol phosphomannosylinositol phosphoceramide B' (C24) + diglyceride (1-18:0, 2-18:1)  (cytoplasm)
   Genes: IPT1 [YDR072C]

24. inositolphosphotransferase (PI (1-18:1, 2-18:1) MIPC-B' (C24))
   mannosylinositol phosphorylceramide B' (C24) + 1-phosphatidyl-1D-myo-inositol (1-18:1, 2-18:1) → inositol phosphomannosylinositol phosphoceramide B' (C24) + diglyceride (1-18:1, 2-18:1)  (cytoplasm)
   Genes: IPT1 [YDR072C]

25. inositolphosphotransferase (PI (1-16:0, 2-16:1) MIPC-B' (C26))
   mannosylinositol phosphorylceramide B' (C26) + 1-phosphatidyl-1D-myo-inositol (1-16:0, 2-16:1) → inositol phosphomannosylinositol phosphoceramide B' (C26) + diglyceride (1-16:0, 2-16:1)  (cytoplasm)
   Genes: IPT1 [YDR072C]

26. inositolphosphotransferase (PI (1-16:1, 2-16:1) MIPC-B' (C26))
   mannosylinositol phosphorylceramide B' (C26) + 1-phosphatidyl-1D-myo-inositol (1-16:1, 2-16:1) → inositol phosphomannosylinositol phosphoceramide B' (C26) + diglyceride (1-16:1, 2-16:1)  (cytoplasm)
   Genes: IPT1 [YDR072C]

27. inositolphosphotransferase (PI (1-18:0, 2-16:1) MIPC-B' (C26))
   mannosylinositol phosphorylceramide B' (C26) + 1-phosphatidyl-1D-myo-inositol (1-18:0, 2-16:1) → inositol phosphomannosylinositol phosphoceramide B' (C26) + diglyceride (1-18:0, 2-16:1)  (cytoplasm)
   Genes: IPT1 [YDR072C]

28. inositolphosphotransferase (PI (1-18:1, 2-16:1) MIPC-B' (C26))
   mannosylinositol phosphorylceramide B' (C26) + 1-phosphatidyl-1D-myo-inositol (1-18:1, 2-16:1) → inositol phosphomannosylinositol phosphoceramide B' (C26) + diglyceride (1-18:1, 2-16:1)  (cytoplasm)
   Genes: IPT1 [YDR072C]

29. inositolphosphotransferase (PI (1-16:0, 2-18:1) MIPC-B' (C26))
   mannosylinositol phosphorylceramide B' (C26) + 1-phosphatidyl-1D-myo-inositol (1-16:0, 2-18:1) → inositol phosphomannosylinositol phosphoceramide B' (C26) + diglyceride (1-16:0, 2-18:1)  (cytoplasm)
   Genes: IPT1 [YDR072C]

30. inositolphosphotransferase (PI (1-16:1, 2-18:1) MIPC-B' (C26))
   mannosylinositol phosphorylceramide B' (C26) + 1-phosphatidyl-1D-myo-inositol (1-16:1, 2-18:1) → inositol phosphomannosylinositol phosphoceramide B' (C26) + diglyceride (1-16:1, 2-18:1)  (cytoplasm)
   Genes: IPT1 [YDR072C]

31. inositolphosphotransferase (PI (1-18:0, 2-18:1) MIPC-B' (C26))
   mannosylinositol phosphorylceramide B' (C26) + 1-phosphatidyl-1D-myo-inositol (1-18:0, 2-18:1) → inositol phosphomannosylinositol phosphoceramide B' (C26) + diglyceride (1-18:0, 2-18:1)  (cytoplasm)
   Genes: IPT1 [YDR072C]

32. inositolphosphotransferase (PI (1-18:1, 2-18:1) MIPC-B' (C26))
   mannosylinositol phosphorylceramide B' (C26) + 1-phosphatidyl-1D-myo-inositol (1-18:1, 2-18:1) → inositol phosphomannosylinositol phosphoceramide B' (C26) + diglyceride (1-18:1, 2-18:1)  (cytoplasm)
   Genes: IPT1 [YDR072C]

33. inositolphosphotransferase (PI (1-16:0, 2-16:1) MIPC-B (C24))
   mannosylinositol phosphorylceramide B (C24) + 1-phosphatidyl-1D-myo-inositol (1-16:0, 2-16:1) → inositol phosphomannosylinositol phosphoceramide B (C24) + diglyceride (1-16:0, 2-16:1)  (cytoplasm)
   Genes: IPT1 [YDR072C]

34. inositolphosphotransferase (PI (1-16:1, 2-16:1) MIPC-B (C24))
   mannosylinositol phosphorylceramide B (C24) + 1-phosphatidyl-1D-myo-inositol (1-16:1, 2-16:1) → inositol phosphomannosylinositol phosphoceramide B (C24) + diglyceride (1-16:1, 2-16:1)  (cytoplasm)
   Genes: IPT1 [YDR072C]

35. inositolphosphotransferase (PI (1-18:0, 2-16:1) MIPC-B (C24))
   mannosylinositol phosphorylceramide B (C24) + 1-phosphatidyl-1D-myo-inositol (1-18:0, 2-16:1) → inositol phosphomannosylinositol phosphoceramide B (C24) + diglyceride (1-18:0, 2-16:1)  (cytoplasm)
   Genes: IPT1 [YDR072C]

36. inositolphosphotransferase (PI (1-18:1, 2-16:1) MIPC-B (C24))
   mannosylinositol phosphorylceramide B (C24) + 1-phosphatidyl-1D-myo-inositol (1-18:1, 2-16:1) → inositol phosphomannosylinositol phosphoceramide B (C24) + diglyceride (1-18:1, 2-16:1)  (cytoplasm)
   Genes: IPT1 [YDR072C]

37. inositolphosphotransferase (PI (1-16:0, 2-18:1) MIPC-B (C24))
   mannosylinositol phosphorylceramide B (C24) + 1-phosphatidyl-1D-myo-inositol (1-16:0, 2-18:1) → inositol phosphomannosylinositol phosphoceramide B (C24) + diglyceride (1-16:0, 2-18:1)  (cytoplasm)
   Genes: IPT1 [YDR072C]

38. inositolphosphotransferase (PI (1-16:1, 2-18:1) MIPC-B (C24))
   mannosylinositol phosphorylceramide B (C24) + 1-phosphatidyl-1D-myo-inositol (1-16:1, 2-18:1) → inositol phosphomannosylinositol phosphoceramide B (C24) + diglyceride (1-16:1, 2-18:1)  (cytoplasm)
   Genes: IPT1 [YDR072C]

39. inositolphosphotransferase (PI (1-18:0, 2-18:1) MIPC-B (C24))
   mannosylinositol phosphorylceramide B (C24) + 1-phosphatidyl-1D-myo-inositol (1-18:0, 2-18:1) → inositol phosphomannosylinositol phosphoceramide B (C24) + diglyceride (1-18:0, 2-18:1)  (cytoplasm)
   Genes: IPT1 [YDR072C]

40. inositolphosphotransferase (PI (1-18:1, 2-18:1) MIPC-B (C24))
   mannosylinositol phosphorylceramide B (C24) + 1-phosphatidyl-1D-myo-inositol (1-18:1, 2-18:1) → inositol phosphomannosylinositol phosphoceramide B (C24) + diglyceride (1-18:1, 2-18:1)  (cytoplasm)
   Genes: IPT1 [YDR072C]

41. inositolphosphotransferase (PI (1-16:0, 2-16:1) MIPC-B (C26))
   mannosylinositol phosphorylceramide B (C26) + 1-phosphatidyl-1D-myo-inositol (1-16:0, 2-16:1) → inositol phosphomannosylinositol phosphoceramide B (C26) + diglyceride (1-16:0, 2-16:1)  (cytoplasm)
   Genes: IPT1 [YDR072C]

42. inositolphosphotransferase (PI (1-16:1, 2-16:1) MIPC-B (C26))
   mannosylinositol phosphorylceramide B (C26) + 1-phosphatidyl-1D-myo-inositol (1-16:1, 2-16:1) → inositol phosphomannosylinositol phosphoceramide B (C26) + diglyceride (1-16:1, 2-16:1)  (cytoplasm)
   Genes: IPT1 [YDR072C]

43. inositolphosphotransferase (PI (1-18:0, 2-16:1) MIPC-B (C26))
   mannosylinositol phosphorylceramide B (C26) + 1-phosphatidyl-1D-myo-inositol (1-18:0, 2-16:1) → inositol phosphomannosylinositol phosphoceramide B (C26) + diglyceride (1-18:0, 2-16:1)  (cytoplasm)
   Genes: IPT1 [YDR072C]

44. inositolphosphotransferase (PI (1-18:1, 2-16:1) MIPC-B (C26))
   mannosylinositol phosphorylceramide B (C26) + 1-phosphatidyl-1D-myo-inositol (1-18:1, 2-16:1) → inositol phosphomannosylinositol phosphoceramide B (C26) + diglyceride (1-18:1, 2-16:1)  (cytoplasm)
   Genes: IPT1 [YDR072C]

45. inositolphosphotransferase (PI (1-16:0, 2-18:1) MIPC-B (C26))
   mannosylinositol phosphorylceramide B (C26) + 1-phosphatidyl-1D-myo-inositol (1-16:0, 2-18:1) → inositol phosphomannosylinositol phosphoceramide B (C26) + diglyceride (1-16:0, 2-18:1)  (cytoplasm)
   Genes: IPT1 [YDR072C]

46. inositolphosphotransferase (PI (1-16:1, 2-18:1) MIPC-B (C26))
   mannosylinositol phosphorylceramide B (C26) + 1-phosphatidyl-1D-myo-inositol (1-16:1, 2-18:1) → inositol phosphomannosylinositol phosphoceramide B (C26) + diglyceride (1-16:1, 2-18:1)  (cytoplasm)
   Genes: IPT1 [YDR072C]

47. inositolphosphotransferase (PI (1-18:0, 2-18:1) MIPC-B (C26))
   mannosylinositol phosphorylceramide B (C26) + 1-phosphatidyl-1D-myo-inositol (1-18:0, 2-18:1) → inositol phosphomannosylinositol phosphoceramide B (C26) + diglyceride (1-18:0, 2-18:1)  (cytoplasm)
   Genes: IPT1 [YDR072C]

48. inositolphosphotransferase (PI (1-18:1, 2-18:1) MIPC-B (C26))
   mannosylinositol phosphorylceramide B (C26) + 1-phosphatidyl-1D-myo-inositol (1-18:1, 2-18:1) → inositol phosphomannosylinositol phosphoceramide B (C26) + diglyceride (1-18:1, 2-18:1)  (cytoplasm)
   Genes: IPT1 [YDR072C]

49. inositolphosphotransferase (PI (1-16:0, 2-16:1) MIPC-C (C24))
   mannosylinositol phosphorylceramide C (C24) + 1-phosphatidyl-1D-myo-inositol (1-16:0, 2-16:1) → inositol phosphomannosylinositol phosphoceramide C (C24) + diglyceride (1-16:0, 2-16:1)  (cytoplasm)
   Genes: IPT1 [YDR072C]

50. inositolphosphotransferase (PI (1-16:1, 2-16:1) MIPC-C (C24))
   mannosylinositol phosphorylceramide C (C24) + 1-phosphatidyl-1D-myo-inositol (1-16:1, 2-16:1) → inositol phosphomannosylinositol phosphoceramide C (C24) + diglyceride (1-16:1, 2-16:1)  (cytoplasm)
   Genes: IPT1 [YDR072C]

51. inositolphosphotransferase (PI (1-18:0, 2-16:1) MIPC-C (C24))
   mannosylinositol phosphorylceramide C (C24) + 1-phosphatidyl-1D-myo-inositol (1-18:0, 2-16:1) → inositol phosphomannosylinositol phosphoceramide C (C24) + diglyceride (1-18:0, 2-16:1)  (cytoplasm)
   Genes: IPT1 [YDR072C]

52. inositolphosphotransferase (PI (1-18:1, 2-16:1) MIPC-C (C24))
   mannosylinositol phosphorylceramide C (C24) + 1-phosphatidyl-1D-myo-inositol (1-18:1, 2-16:1) → inositol phosphomannosylinositol phosphoceramide C (C24) + diglyceride (1-18:1, 2-16:1)  (cytoplasm)
   Genes: IPT1 [YDR072C]

53. inositolphosphotransferase (PI (1-16:0, 2-18:1) MIPC-C (C24))
   mannosylinositol phosphorylceramide C (C24) + 1-phosphatidyl-1D-myo-inositol (1-16:0, 2-18:1) → inositol phosphomannosylinositol phosphoceramide C (C24) + diglyceride (1-16:0, 2-18:1)  (cytoplasm)
   Genes: IPT1 [YDR072C]

54. inositolphosphotransferase (PI (1-16:1, 2-18:1) MIPC-C (C24))
   mannosylinositol phosphorylceramide C (C24) + 1-phosphatidyl-1D-myo-inositol (1-16:1, 2-18:1) → inositol phosphomannosylinositol phosphoceramide C (C24) + diglyceride (1-16:1, 2-18:1)  (cytoplasm)
   Genes: IPT1 [YDR072C]

55. inositolphosphotransferase (PI (1-18:0, 2-18:1) MIPC-C (C24))
   mannosylinositol phosphorylceramide C (C24) + 1-phosphatidyl-1D-myo-inositol (1-18:0, 2-18:1) → inositol phosphomannosylinositol phosphoceramide C (C24) + diglyceride (1-18:0, 2-18:1)  (cytoplasm)
   Genes: IPT1 [YDR072C]

56. inositolphosphotransferase (PI (1-18:1, 2-18:1) MIPC-C (C24))
   mannosylinositol phosphorylceramide C (C24) + 1-phosphatidyl-1D-myo-inositol (1-18:1, 2-18:1) → inositol phosphomannosylinositol phosphoceramide C (C24) + diglyceride (1-18:1, 2-18:1)  (cytoplasm)
   Genes: IPT1 [YDR072C]

57. inositolphosphotransferase (PI (1-16:0, 2-16:1) MIPC-C (C26))
   mannosylinositol phosphorylceramide C (C26) + 1-phosphatidyl-1D-myo-inositol (1-16:0, 2-16:1) → inositol phosphomannosylinositol phosphoceramide C (C26) + diglyceride (1-16:0, 2-16:1)  (cytoplasm)
   Genes: IPT1 [YDR072C]

58. inositolphosphotransferase (PI (1-16:1, 2-16:1) MIPC-C (C26))
   mannosylinositol phosphorylceramide C (C26) + 1-phosphatidyl-1D-myo-inositol (1-16:1, 2-16:1) → inositol phosphomannosylinositol phosphoceramide C (C26) + diglyceride (1-16:1, 2-16:1)  (cytoplasm)
   Genes: IPT1 [YDR072C]

59. inositolphosphotransferase (PI (1-18:0, 2-16:1) MIPC-C (C26))
   mannosylinositol phosphorylceramide C (C26) + 1-phosphatidyl-1D-myo-inositol (1-18:0, 2-16:1) → inositol phosphomannosylinositol phosphoceramide C (C26) + diglyceride (1-18:0, 2-16:1)  (cytoplasm)
   Genes: IPT1 [YDR072C]

60. inositolphosphotransferase (PI (1-18:1, 2-16:1) MIPC-C (C26))
   mannosylinositol phosphorylceramide C (C26) + 1-phosphatidyl-1D-myo-inositol (1-18:1, 2-16:1) → inositol phosphomannosylinositol phosphoceramide C (C26) + diglyceride (1-18:1, 2-16:1)  (cytoplasm)
   Genes: IPT1 [YDR072C]

61. inositolphosphotransferase (PI (1-16:0, 2-18:1) MIPC-C (C26))
   mannosylinositol phosphorylceramide C (C26) + 1-phosphatidyl-1D-myo-inositol (1-16:0, 2-18:1) → inositol phosphomannosylinositol phosphoceramide C (C26) + diglyceride (1-16:0, 2-18:1)  (cytoplasm)
   Genes: IPT1 [YDR072C]

62. inositolphosphotransferase (PI (1-16:1, 2-18:1) MIPC-C (C26))
   mannosylinositol phosphorylceramide C (C26) + 1-phosphatidyl-1D-myo-inositol (1-16:1, 2-18:1) → inositol phosphomannosylinositol phosphoceramide C (C26) + diglyceride (1-16:1, 2-18:1)  (cytoplasm)
   Genes: IPT1 [YDR072C]

63. inositolphosphotransferase (PI (1-18:0, 2-18:1) MIPC-C (C26))
   mannosylinositol phosphorylceramide C (C26) + 1-phosphatidyl-1D-myo-inositol (1-18:0, 2-18:1) → inositol phosphomannosylinositol phosphoceramide C (C26) + diglyceride (1-18:0, 2-18:1)  (cytoplasm)
   Genes: IPT1 [YDR072C]

64. inositolphosphotransferase (PI (1-18:1, 2-18:1) MIPC-C (C26))
   mannosylinositol phosphorylceramide C (C26) + 1-phosphatidyl-1D-myo-inositol (1-18:1, 2-18:1) → inositol phosphomannosylinositol phosphoceramide C (C26) + diglyceride (1-18:1, 2-18:1)  (cytoplasm)
   Genes: IPT1 [YDR072C]

65. inositolphosphotransferase (PI (1-16:0, 2-16:1) MIPC-D (C24))
   mannosylinositol phosphorylceramide D (C24) + 1-phosphatidyl-1D-myo-inositol (1-16:0, 2-16:1) → inositol phosphomannosylinositol phosphoceramide D (C24) + diglyceride (1-16:0, 2-16:1)  (cytoplasm)
   Genes: IPT1 [YDR072C]

66. inositolphosphotransferase (PI (1-16:1, 2-16:1) MIPC-D (C24))
   mannosylinositol phosphorylceramide D (C24) + 1-phosphatidyl-1D-myo-inositol (1-16:1, 2-16:1) → inositol phosphomannosylinositol phosphoceramide D (C24) + diglyceride (1-16:1, 2-16:1)  (cytoplasm)
   Genes: IPT1 [YDR072C]

67. inositolphosphotransferase (PI (1-18:0, 2-16:1) MIPC-D (C24))
   mannosylinositol phosphorylceramide D (C24) + 1-phosphatidyl-1D-myo-inositol (1-18:0, 2-16:1) → inositol phosphomannosylinositol phosphoceramide D (C24) + diglyceride (1-18:0, 2-16:1)  (cytoplasm)
   Genes: IPT1 [YDR072C]

68. inositolphosphotransferase (PI (1-18:1, 2-16:1) MIPC-D (C24))
   mannosylinositol phosphorylceramide D (C24) + 1-phosphatidyl-1D-myo-inositol (1-18:1, 2-16:1) → inositol phosphomannosylinositol phosphoceramide D (C24) + diglyceride (1-18:1, 2-16:1)  (cytoplasm)
   Genes: IPT1 [YDR072C]

69. inositolphosphotransferase (PI (1-16:0, 2-18:1) MIPC-D (C24))
   mannosylinositol phosphorylceramide D (C24) + 1-phosphatidyl-1D-myo-inositol (1-16:0, 2-18:1) → inositol phosphomannosylinositol phosphoceramide D (C24) + diglyceride (1-16:0, 2-18:1)  (cytoplasm)
   Genes: IPT1 [YDR072C]

70. inositolphosphotransferase (PI (1-16:1, 2-18:1) MIPC-D (C24))
   mannosylinositol phosphorylceramide D (C24) + 1-phosphatidyl-1D-myo-inositol (1-16:1, 2-18:1) → inositol phosphomannosylinositol phosphoceramide D (C24) + diglyceride (1-16:1, 2-18:1)  (cytoplasm)
   Genes: IPT1 [YDR072C]

71. inositolphosphotransferase (PI (1-18:0, 2-18:1) MIPC-D (C24))
   mannosylinositol phosphorylceramide D (C24) + 1-phosphatidyl-1D-myo-inositol (1-18:0, 2-18:1) → inositol phosphomannosylinositol phosphoceramide D (C24) + diglyceride (1-18:0, 2-18:1)  (cytoplasm)
   Genes: IPT1 [YDR072C]

72. inositolphosphotransferase (PI (1-18:1, 2-18:1) MIPC-D (C24))
   mannosylinositol phosphorylceramide D (C24) + 1-phosphatidyl-1D-myo-inositol (1-18:1, 2-18:1) → inositol phosphomannosylinositol phosphoceramide D (C24) + diglyceride (1-18:1, 2-18:1)  (cytoplasm)
   Genes: IPT1 [YDR072C]

73. inositolphosphotransferase (PI (1-16:0, 2-16:1) MIPC-D (C26))
   mannosylinositol phosphorylceramide D (C26) + 1-phosphatidyl-1D-myo-inositol (1-16:0, 2-16:1) → inositol phosphomannosylinositol phosphoceramide D (C26) + diglyceride (1-16:0, 2-16:1)  (cytoplasm)
   Genes: IPT1 [YDR072C]

74. inositolphosphotransferase (PI (1-16:1, 2-16:1) MIPC-D (C26))
   mannosylinositol phosphorylceramide D (C26) + 1-phosphatidyl-1D-myo-inositol (1-16:1, 2-16:1) → inositol phosphomannosylinositol phosphoceramide D (C26) + diglyceride (1-16:1, 2-16:1)  (cytoplasm)
   Genes: IPT1 [YDR072C]